One carbon pool by folate in Bacteroides intestinalis CAG:315
Subsystem of 1263048.0 (lanl/friendlyNets), a genome-scale metabolic model of Bacteroides intestinalis CAG:315. It holds 8 reactions and 6 genes.
The model file names no subsystems; reactions are grouped by the subsystem or pathway that their identifiers have in BiGG, VMH, KEGG or MetaCyc, so a group may be only a fragment of its pathway.

reaction | equation | compartment | EC | gene rule | PMID
rxn00910_c0: 5-methyltetrahydrofolate:NADP+ oxidoreductase | NADP + 5-Methyltetrahydrofolate ⇌ NADPH + 5-10-Methylenetetrahydrofolate + H+ | cytosol | 1.5.1.20 | CDD92174.1 | -
rxn00907_c0: 5,10-methylenetetrahydrofolate:NADP+ oxidoreductase | NADP + 5-10-Methylenetetrahydrofolate ⇌ 5-10-Methenyltetrahydrofolate + NADPH | cytosol | 1.5.1.5 | CDD98232.1 | -
rxn01211_c0: 5,10-Methenyltetrahydrofolate 5-hydrolase(decyclizing) | H2O + 5-10-Methenyltetrahydrofolate ⇌ H+ + 10-Formyltetrahydrofolate | cytosol | 3.5.4.9 | CDD98232.1 | -
rxn03005_c0: rxn03005 | N-Formyl-GAR + 2 H+ + Tetrahydrofolate ⇌ GAR + H2O + 5-10-Methenyltetrahydrofolate | cytosol | 2.1.2.2 | CDD92292.1 | -
rxn01652_c0: S-Aminomethyldihydrolipoylprotein:(6S)-tetrahydrofolate aminomethyltransferase (ammonia-forming) | H2O + 5-10-Methenyltetrahydrofolate ⇌ 5-Formyltetrahydrofolate + H+ | cytosol | 2.1.2.10 | CDD97938.1 | -
rxn00690_c0: Formate:tetrahydrofolate ligase (ADP-forming) | ATP + Formate + Tetrahydrofolate → ADP + Phosphate + 10-Formyltetrahydrofolate | cytosol | 6.3.4.3 | CDD97936.1 | -
rxn00686_c0: 5,6,7,8-Tetrahydrofolate:NADP+ oxidoreductase | NADP + Tetrahydrofolate ⇌ NADPH + H+ + Dihydrofolate | cytosol | 1.5.1.3 | CDD94704.1 | -
rxn01602_c0: Dihydrofolate:NADP+ oxidoreductase | Dihydrofolate + NADP ⇌ Folate + NADPH + H+ | cytosol | 1.5.1.3 | CDD94704.1 | -

Genes: CDD92174.1, CDD98232.1, CDD97936.1, CDD92292.1, CDD97938.1, CDD94704.1